Pathway: Metabolic pathways - Staphylococcus aureus subsp. aureus TCH60 (part 2 of 6)
KEGG pathway suq01100
Organism: Staphylococcus aureus subsp. aureus TCH60 (Prokaryotes > Bacteria > Bacilli > Staphylococcus)
The steps and any description are KEGG's general ones. This genome's genes are matched to them by orthology.

## Riboflavin biosynthesis, plants and bacteria, GTP => riboflavin/FMN/FAD (module M00125, complete in this genome)
(8) Riboflavin <=> FMN. ATP + Riboflavin <=> ADP + FMN (R00549, EC 2.7.1.26). Catalysed by riboflavin kinase / FMN adenylyltransferase: ribF (HMPREF0772_11957).
(9) FMN <=> FAD. ATP + FMN <=> Diphosphate + FAD (R00161, EC 2.7.7.2). Catalysed by riboflavin kinase / FMN adenylyltransferase: ribF.

## Gluconeogenesis, oxaloacetate => fructose-6P (module M00003, complete in this genome)
(1) Oxaloacetate <=> Phosphoenolpyruvate. ATP + Oxaloacetate <=> ADP + Phosphoenolpyruvate + CO2 (R00341, EC 4.1.1.49). Catalysed by phosphoenolpyruvate carboxykinase (ATP): pckA (HMPREF0772_11365).
(2) Phosphoenolpyruvate <=> 2-Phospho-D-glycerate. Reaction R00658 (eno), as in step 9 of module M00001.
(3) 2-Phospho-D-glycerate <=> 3-Phospho-D-glycerate. Reaction R01518 (HMPREF0772_10119, HMPREF0772_10771, gpmI), as in step 8 of module M00001.
(4) 3-Phospho-D-glycerate <=> 3-Phospho-D-glyceroyl phosphate. Reaction R01512 (pgk), as in step 7 of module M00001.
(5) 3-Phospho-D-glyceroyl phosphate <=> D-Glyceraldehyde 3-phosphate. Reaction R01061 (gap), as in step 6 of module M00001. Alternatively: Reaction R01063 (gap), as in step 6 of module M00001.
(6) D-Glyceraldehyde 3-phosphate <=> Glycerone phosphate. Reaction R01015 (tpiA), as in step 5 of module M00001.
(7) Glycerone phosphate + D-Glyceraldehyde 3-phosphate <=> D-Fructose 1,6-bisphosphate. Reaction R01068 (HMPREF0772_10586, fba), as in step 4 of module M00001.
(8) D-Fructose 1,6-bisphosphate <=> D-Fructose 6-phosphate. D-Fructose 1,6-bisphosphate + H2O <=> D-Fructose 6-phosphate + Orthophosphate (R00762, EC 3.1.3.11). Catalysed by fructose-1,6-bisphosphatase III: HMPREF0772_10677.

## Menaquinone biosynthesis, chorismate (+ polyprenyl-PP) => menaquinol (module M00116, complete in this genome)
(1) Chorismate <=> Isochorismate (R01717, EC 5.4.4.2). Catalysed by menaquinone-specific isochorismate synthase: HMPREF0772_12193.
(2) Isochorismate <=> 2-Succinyl-5-enolpyruvyl-6-hydroxy-3-cyclohexene-1-carboxylate. Isochorismate + 2-Oxoglutarate <=> 2-Succinyl-5-enolpyruvyl-6-hydroxy-3-cyclohexene-1-carboxylate + CO2 (R08165, EC 2.2.1.9). Catalysed by 2-succinyl-5-enolpyruvyl-6-hydroxy-3-cyclohexene-1-carboxylate synthase: HMPREF0772_12191.
(3) 2-Succinyl-5-enolpyruvyl-6-hydroxy-3-cyclohexene-1-carboxylate <=> (1R,6R)-6-Hydroxy-2-succinylcyclohexa-2,4-diene-1-carboxylate. 2-Succinyl-5-enolpyruvyl-6-hydroxy-3-cyclohexene-1-carboxylate <=> (1R,6R)-6-Hydroxy-2-succinylcyclohexa-2,4-diene-1-carboxylate + Pyruvate (R08166, EC 4.2.99.20). Catalysed by 2-succinyl-6-hydroxy-2,4-cyclohexadiene-1-carboxylate synthase: menH (HMPREF0772_12190).
(4) (1R,6R)-6-Hydroxy-2-succinylcyclohexa-2,4-diene-1-carboxylate <=> 2-Succinylbenzoate. 2-Succinylbenzoate + H2O <=> (1R,6R)-6-Hydroxy-2-succinylcyclohexa-2,4-diene-1-carboxylate (R04031, EC 4.2.1.113). Catalysed by o-succinylbenzoate synthase: menC (HMPREF0772_11361).
(5) 2-Succinylbenzoate <=> 2-Succinylbenzoyl-CoA. ATP + 2-Succinylbenzoate + CoA <=> AMP + Diphosphate + 2-Succinylbenzoyl-CoA (R04030, EC 6.2.1.26). Catalysed by o-succinylbenzoate---CoA ligase: menE (HMPREF0772_11360).
(6) 2-Succinylbenzoyl-CoA <=> 1,4-Dihydroxy-2-naphthoyl-CoA. 2-Succinylbenzoyl-CoA <=> 1,4-Dihydroxy-2-naphthoyl-CoA + H2O (R07263, EC 4.1.3.36). Catalysed by naphthoate synthase: menB (HMPREF0772_12189).
(7) 1,4-Dihydroxy-2-naphthoyl-CoA <=> 1,4-Dihydroxy-2-naphthoate. 1,4-Dihydroxy-2-naphthoyl-CoA + H2O <=> 1,4-Dihydroxy-2-naphthoate + CoA (R07262, EC 3.1.2.28). Catalysed by 1,4-dihydroxy-2-naphthoyl-CoA hydrolase: HMPREF0772_12303.
(8) 1,4-Dihydroxy-2-naphthoate + all-trans-Polyprenyl diphosphate <=> Demethylmenaquinol. all-trans-Polyprenyl diphosphate + 1,4-Dihydroxy-2-naphthoate <=> Demethylmenaquinol + Diphosphate + CO2 (R10757, EC 2.5.1.74). Catalysed by 1,4-dihydroxy-2-naphthoate polyprenyltransferase: menA (HMPREF0772_12194).
(9) Demethylmenaquinol <=> Menaquinol. Demethylmenaquinol + S-Adenosyl-L-methionine <=> Menaquinol + S-Adenosyl-L-homocysteine (R09736, EC 2.1.1.163). Catalysed by demethylmenaquinone methyltransferase / 2-methoxy-6-polyprenyl-1,4-benzoquinol methylase: ubiE (HMPREF0772_11735).

## Heme biosynthesis, bacteria, glutamyl-tRNA => coproporphyrin III => heme (module M00926, complete in this genome)
(1) L-Glutamyl-tRNA(Glu) <=> (S)-4-Amino-5-oxopentanoate. L-Glutamyl-tRNA(Glu) + NADPH + H+ <=> (S)-4-Amino-5-oxopentanoate + tRNA(Glu) + NADP+ (R04109, EC 1.2.1.70). Catalysed by glutamyl-tRNA reductase: hemA (HMPREF0772_11478).
(2) (S)-4-Amino-5-oxopentanoate <=> 5-Aminolevulinate. 5-Aminolevulinate <=> (S)-4-Amino-5-oxopentanoate (R02272, EC 5.4.3.8). Catalysed by glutamate-1-semialdehyde 2,1-aminomutase: hemL (HMPREF0772_11280), hemL (HMPREF0772_11483).
(3) 5-Aminolevulinate <=> Porphobilinogen. 2 5-Aminolevulinate <=> Porphobilinogen + 2 H2O (R00036, EC 4.2.1.24). Catalysed by porphobilinogen synthase: hemB (HMPREF0772_11482).
(4) Porphobilinogen <=> Hydroxymethylbilane. 4 Porphobilinogen + H2O <=> Hydroxymethylbilane + 4 Ammonia (R00084, EC 2.5.1.61). Catalysed by hydroxymethylbilane synthase: hemC (HMPREF0772_11480).
(5) Hydroxymethylbilane <=> Uroporphyrinogen III. Hydroxymethylbilane <=> Uroporphyrinogen III + H2O (R03165, EC 4.2.1.75). Catalysed by uroporphyrinogen-III synthase: hemD (HMPREF0772_11481).
(6) Uroporphyrinogen III <=> Coproporphyrinogen III. Uroporphyrinogen III <=> Coproporphyrinogen III + 4 CO2 (R03197, EC 4.1.1.37). Catalysed by uroporphyrinogen decarboxylase: hemE (HMPREF0772_11311).
(7) Coproporphyrinogen III <=> Coproporphyrin III. Coproporphyrinogen III + 3 Oxygen <=> Coproporphyrin III + 3 Hydrogen peroxide (R04178, EC 1.3.3.15). Catalysed by protoporphyrinogen/coproporphyrinogen III oxidase: hemG (HMPREF0772_11313).
(8) Coproporphyrin III <=> Fe-coproporphyrin III. Fe-coproporphyrin III + 2 H+ <=> Coproporphyrin III + Fe2+ (R11329, EC 4.99.1.9). Catalysed by protoporphyrin/coproporphyrin ferrochelatase: hemH (HMPREF0772_11312).
(9) Fe-coproporphyrin III <=> Heme. Fe-coproporphyrin III + 2 Hydrogen peroxide <=> Heme + 2 CO2 + 4 H2O (R11522, EC 1.3.98.5). Catalysed by hydrogen peroxide-dependent heme synthase: HMPREF0772_12601.

## Deoxyribonucleotide biosynthesis, ADP/GDP/CDP/UDP => dATP/dGTP/dCTP/dUTP (module M00053, complete in this genome)
(1) ADP <=> dADP. dADP + Thioredoxin disulfide + H2O <=> Thioredoxin + ADP (R02017, EC 1.17.4.1). Catalysed by ribonucleoside-diphosphate reductase alpha chain: HMPREF0772_12453; ribonucleoside-diphosphate reductase beta chain: HMPREF0772_12452.
(2) dADP <=> dATP. ATP + dADP <=> ADP + dATP (R01137, EC 2.7.4.6). Catalysed by nucleoside-diphosphate kinase: HMPREF0772_11737.
(3) New starting compound: GDP <=> dGDP. dGDP + Thioredoxin disulfide + H2O <=> GDP + Thioredoxin (R02019, EC 1.17.4.1). Catalysed by ribonucleoside-diphosphate reductase alpha chain: HMPREF0772_12453; ribonucleoside-diphosphate reductase beta chain: HMPREF0772_12452.
(4) dGDP <=> dGTP. ATP + dGDP <=> ADP + dGTP (R01857, EC 2.7.4.6). Catalysed by nucleoside-diphosphate kinase: HMPREF0772_11737.
(5) New starting compound: CDP <=> dCDP. dCDP + Thioredoxin disulfide + H2O <=> Thioredoxin + CDP (R02024, EC 1.17.4.1). Catalysed by ribonucleoside-diphosphate reductase alpha chain: HMPREF0772_12453; ribonucleoside-diphosphate reductase beta chain: HMPREF0772_12452.
(6) dCDP <=> dCTP. ATP + dCDP <=> ADP + dCTP (R02326, EC 2.7.4.6). Catalysed by nucleoside-diphosphate kinase: HMPREF0772_11737.
(7) New starting compound: UDP <=> dUDP. dUDP + Thioredoxin disulfide + H2O <=> Thioredoxin + UDP (R02018, EC 1.17.4.1). Catalysed by ribonucleoside-diphosphate reductase alpha chain: HMPREF0772_12453; ribonucleoside-diphosphate reductase beta chain: HMPREF0772_12452.
(8) dUDP <=> dUTP. ATP + dUDP <=> ADP + dUTP (R02331, EC 2.7.4.6). Catalysed by nucleoside-diphosphate kinase: HMPREF0772_11737.

## PreQ1 biosynthesis, GTP => 7-Aminomethyl-7-deazaguanine (module M00988, complete in this genome)
(1) GTP <=> Formamidopyrimidine nucleoside triphosphate. Reaction R00428 (HMPREF0772_12622), as in step 1 of module M00126.
(2) Formamidopyrimidine nucleoside triphosphate <=> 2,5-Diaminopyrimidine nucleoside triphosphate. Reaction R05046 (HMPREF0772_12622), as in step 2 of module M00126.
(3) 2,5-Diaminopyrimidine nucleoside triphosphate <=> 2,5-Diamino-6-(5'-triphosphoryl-3',4'-trihydroxy-2'-oxopentyl)-amino-4-oxopyrimidine. Reaction R05048 (HMPREF0772_12622), as in step 3 of module M00126.
(4) 2,5-Diamino-6-(5'-triphosphoryl-3',4'-trihydroxy-2'-oxopentyl)-amino-4-oxopyrimidine <=> 7,8-Dihydroneopterin 3'-triphosphate. Reaction R04639 (HMPREF0772_12622), as in step 4 of module M00126.
(5) 7,8-Dihydroneopterin 3'-triphosphate <=> 6-Carboxy-5,6,7,8-tetrahydropterin. 7,8-Dihydroneopterin 3'-triphosphate + H2O <=> 6-Carboxy-5,6,7,8-tetrahydropterin + Acetaldehyde + Triphosphate (R09959, EC 4.1.2.50). Catalysed by 6-pyruvoyltetrahydropterin/6-carboxytetrahydropterin synthase: queD (HMPREF0772_12476).
(6) 6-Carboxy-5,6,7,8-tetrahydropterin <=> 7-Carboxy-7-carbaguanine. 6-Carboxy-5,6,7,8-tetrahydropterin <=> 7-Carboxy-7-carbaguanine + Ammonia (R10002, EC 4.3.99.3). Catalysed by 7-carboxy-7-deazaguanine synthase: queE (HMPREF0772_12477).
(7) 7-Carboxy-7-carbaguanine <=> 7-Cyano-7-carbaguanine. 2 ATP + Ammonia + 7-Carboxy-7-carbaguanine <=> 2 AMP + 2 Diphosphate + 7-Cyano-7-carbaguanine (R09978, EC 6.3.4.20). Catalysed by 7-cyano-7-deazaguanine synthase: HMPREF0772_12475.
(8) 7-Cyano-7-carbaguanine <=> 7-Aminomethyl-7-carbaguanine. 7-Aminomethyl-7-carbaguanine + 2 NADP+ <=> 7-Cyano-7-carbaguanine + 2 NADPH + 2 H+ (R07605, EC 1.7.1.13). Catalysed by 7-cyano-7-deazaguanine reductase: queF (HMPREF0772_12457).

## Shikimate pathway, phosphoenolpyruvate + erythrose-4P => chorismate (module M00022, complete in this genome)
(1) Phosphoenolpyruvate + D-Erythrose 4-phosphate <=> 2-Dehydro-3-deoxy-D-arabino-heptonate 7-phosphate. Phosphoenolpyruvate + D-Erythrose 4-phosphate + H2O <=> 2-Dehydro-3-deoxy-D-arabino-heptonate 7-phosphate + Orthophosphate (R01826, EC 2.5.1.54). Catalysed by 3-deoxy-7-phosphoheptulonate synthase / chorismate mutase: aroF (HMPREF0772_11416).
(2) 2-Dehydro-3-deoxy-D-arabino-heptonate 7-phosphate <=> 3-Dehydroquinate. 2-Dehydro-3-deoxy-D-arabino-heptonate 7-phosphate <=> 3-Dehydroquinate + Orthophosphate (R03083, EC 4.2.3.4). Catalysed by 3-dehydroquinate synthase: aroB (HMPREF0772_11739).
(3) 3-Dehydroquinate <=> 3-Dehydroshikimate. 3-Dehydroquinate <=> 3-Dehydroshikimate + H2O (R03084, EC 4.2.1.10). Catalysed by 3-dehydroquinate dehydratase I: aroD (HMPREF0772_12374).
(4) 3-Dehydroshikimate <=> Shikimate. Shikimate + NADP+ <=> 3-Dehydroshikimate + NADPH + H+ (R02413, EC 1.1.1.25). Catalysed by shikimate dehydrogenase: aroE (HMPREF0772_11545).
(5) Shikimate <=> Shikimate 3-phosphate. ATP + Shikimate <=> ADP + Shikimate 3-phosphate (R02412, EC 2.7.1.71). Catalysed by shikimate kinase: aroK (HMPREF0772_11603).
(6) Shikimate 3-phosphate <=> 5-O-(1-Carboxyvinyl)-3-phosphoshikimate. Phosphoenolpyruvate + Shikimate 3-phosphate <=> Orthophosphate + 5-O-(1-Carboxyvinyl)-3-phosphoshikimate (R03460, EC 2.5.1.19). Catalysed by 3-phosphoshikimate 1-carboxyvinyltransferase: aroA (HMPREF0772_11740).
(7) 5-O-(1-Carboxyvinyl)-3-phosphoshikimate <=> Chorismate. 5-O-(1-Carboxyvinyl)-3-phosphoshikimate <=> Chorismate + Orthophosphate (R01714, EC 4.2.3.5). Catalysed by chorismate synthase: aroC (HMPREF0772_11738).

## Staphyloferrin B biosynthesis, L-serine => staphyloferrin B (module M00875, complete in this genome)
(1) L-Serine <=> O-Phospho-L-serine. ATP + L-Serine <=> ADP + O-Phospho-L-serine (R12344, EC 2.7.1.225). Catalysed by L-serine kinase (ATP) / ParB family transcriptional regulator, heme-responsive regulator: HMPREF0772_10373.
(2) O-Phospho-L-serine <=> N-[(2S)-2-Amino-2-carboxyethyl]-L-glutamate. O-Phospho-L-serine + L-Glutamate <=> N-[(2S)-2-Amino-2-carboxyethyl]-L-glutamate + Orthophosphate (R11705, EC 2.5.1.140). Catalysed by N-(2-amino-2-carboxyethyl)-L-glutamate synthase: HMPREF0772_10381.
(3) N-[(2S)-2-Amino-2-carboxyethyl]-L-glutamate <=> L-2,3-Diaminopropanoate. N-[(2S)-2-Amino-2-carboxyethyl]-L-glutamate + NAD+ + H2O <=> 2-Oxoglutarate + L-2,3-Diaminopropanoate + NADH + H+ (R11655, EC 1.5.1.51). Catalysed by N-[(2S)-2-amino-2-carboxyethyl]-L-glutamate dehydrogenase: HMPREF0772_10380.
(4) L-2,3-Diaminopropanoate + Citrate <=> 2-[(L-Alanin-3-ylcarbamoyl)methyl]-2-hydroxybutanedioate. ATP + L-2,3-Diaminopropanoate + Citrate <=> AMP + Diphosphate + 2-[(L-Alanin-3-ylcarbamoyl)methyl]-2-hydroxybutanedioate (R12308, EC 6.3.2.54). Catalysed by L-2,3-diaminopropanoate---citrate ligase: HMPREF0772_10377.
(5) 2-[(L-Alanin-3-ylcarbamoyl)methyl]-2-hydroxybutanedioate <=> 2-[(2-Aminoethylcarbamoyl)methyl]-2-hydroxybutanedioate. 2-[(L-Alanin-3-ylcarbamoyl)methyl]-2-hydroxybutanedioate <=> 2-[(2-Aminoethylcarbamoyl)methyl]-2-hydroxybutanedioate + CO2 (R12309, EC 4.1.1.117). Catalysed by 2-[(L-alanin-3-ylcarbamoyl)methyl]-2-hydroxybutanedioate decarboxylase: HMPREF0772_10374.
(6) 2-[(2-Aminoethylcarbamoyl)methyl]-2-hydroxybutanedioate <=> 2-[(L-Alanin-3-ylcarbamoyl)methyl]-3-(2-aminoethylcarbamoyl)-2-hydroxypropanoate. ATP + 2-[(2-Aminoethylcarbamoyl)methyl]-2-hydroxybutanedioate + L-2,3-Diaminopropanoate <=> AMP + Diphosphate + 2-[(L-Alanin-3-ylcarbamoyl)methyl]-3-(2-aminoethylcarbamoyl)-2-hydroxypropanoate (R12311, EC 6.3.2.55). Catalysed by 2-[(L-alanin-3-ylcarbamoyl)methyl]-3-(2-aminoethylcarbamoyl)-2-hydroxypropanoate/diaminobutyryl-citryl-ethanolamine synthase: HMPREF0772_10376.
(7) 2-[(L-Alanin-3-ylcarbamoyl)methyl]-3-(2-aminoethylcarbamoyl)-2-hydroxypropanoate <=> Staphyloferrin B. ATP + 2-[(L-Alanin-3-ylcarbamoyl)methyl]-3-(2-aminoethylcarbamoyl)-2-hydroxypropanoate + 2-Oxoglutarate <=> AMP + Diphosphate + Staphyloferrin B (R12312, EC 6.3.2.56). Catalysed by staphyloferrin B/achromobactin synthase: HMPREF0772_10379.

## UDP-MurNAc biosynthesis, Fru-6P => UDP-MurNAc (module M00995, complete in this genome)
(1) D-Fructose 6-phosphate <=> D-Glucosamine 6-phosphate. L-Glutamine + D-Fructose 6-phosphate <=> L-Glutamate + D-Glucosamine 6-phosphate (R00768, EC 2.6.1.16). Catalysed by glutamine---fructose-6-phosphate transaminase (isomerizing): glmS (HMPREF0772_11039).
(2) D-Glucosamine 6-phosphate <=> alpha-D-Glucosamine 1-phosphate. alpha-D-Glucosamine 1-phosphate <=> D-Glucosamine 6-phosphate (R02060, EC 5.4.2.10). Catalysed by phosphoglucosamine mutase: glmM (HMPREF0772_11031).
(3) alpha-D-Glucosamine 1-phosphate <=> N-Acetyl-alpha-D-glucosamine 1-phosphate. Acetyl-CoA + alpha-D-Glucosamine 1-phosphate <=> CoA + N-Acetyl-alpha-D-glucosamine 1-phosphate (R05332, EC 2.3.1.157). Catalysed by bifunctional UDP-N-acetylglucosamine pyrophosphorylase / glucosamine-1-phosphate N-acetyltransferase: glmU (HMPREF0772_10020).
(4) N-Acetyl-alpha-D-glucosamine 1-phosphate <=> UDP-N-acetyl-alpha-D-glucosamine. UTP + N-Acetyl-alpha-D-glucosamine 1-phosphate <=> Diphosphate + UDP-N-acetyl-alpha-D-glucosamine (R00416, EC 2.7.7.23). Catalysed by bifunctional UDP-N-acetylglucosamine pyrophosphorylase / glucosamine-1-phosphate N-acetyltransferase: glmU.
(5) UDP-N-acetyl-alpha-D-glucosamine <=> UDP-N-acetyl-3-(1-carboxyvinyl)-D-glucosamine. Phosphoenolpyruvate + UDP-N-acetyl-alpha-D-glucosamine <=> UDP-N-acetyl-3-(1-carboxyvinyl)-D-glucosamine + Orthophosphate (R00660, EC 2.5.1.7). Catalysed by UDP-N-acetylglucosamine 1-carboxyvinyltransferase: murA (HMPREF0772_11066), murA (HMPREF0772_11092).
(6) UDP-N-acetyl-3-(1-carboxyvinyl)-D-glucosamine <=> UDP-N-acetylmuramate. UDP-N-acetylmuramate + NAD+ <=> UDP-N-acetyl-3-(1-carboxyvinyl)-D-glucosamine + NADH + H+ (R03191, EC 1.3.1.98). Catalysed by UDP-N-acetylmuramate dehydrogenase: murB (HMPREF0772_12446). Alternatively: UDP-N-acetylmuramate + NADP+ <=> UDP-N-acetyl-3-(1-carboxyvinyl)-D-glucosamine + NADPH + H+ (R03192, EC 1.3.1.98). Catalysed by UDP-N-acetylmuramate dehydrogenase: murB.

## Tryptophan biosynthesis, chorismate => tryptophan (module M00023, complete in this genome)
(1) Chorismate <=> Anthranilate. Chorismate + Ammonia <=> Anthranilate + Pyruvate + H2O (R00985, EC 4.1.3.27). Catalysed by anthranilate synthase component I: HMPREF0772_11840; anthranilate synthase component II: HMPREF0772_11839. Alternatively: Chorismate + L-Glutamine <=> Anthranilate + Pyruvate + L-Glutamate (R00986, EC 4.1.3.27). Catalysed by anthranilate synthase component I: HMPREF0772_11840; anthranilate synthase component II: HMPREF0772_11839.
(2) Anthranilate <=> N-(5-Phospho-D-ribosyl)anthranilate. N-(5-Phospho-D-ribosyl)anthranilate + Diphosphate <=> Anthranilate + 5-Phospho-alpha-D-ribose 1-diphosphate (R01073, EC 2.4.2.18). Catalysed by anthranilate phosphoribosyltransferase: trpD (HMPREF0772_11838).
(3) N-(5-Phospho-D-ribosyl)anthranilate <=> 1-(2-Carboxyphenylamino)-1-deoxy-D-ribulose 5-phosphate (R03509, EC 5.3.1.24). Catalysed by phosphoribosylanthranilate isomerase: trpF (HMPREF0772_11836).
(4) 1-(2-Carboxyphenylamino)-1-deoxy-D-ribulose 5-phosphate <=> Indoleglycerol phosphate. 1-(2-Carboxyphenylamino)-1-deoxy-D-ribulose 5-phosphate <=> Indoleglycerol phosphate + CO2 + H2O (R03508, EC 4.1.1.48). Catalysed by indole-3-glycerol phosphate synthase: trpC (HMPREF0772_11837).
(5) Indoleglycerol phosphate <=> L-Tryptophan. L-Serine + Indoleglycerol phosphate <=> L-Tryptophan + D-Glyceraldehyde 3-phosphate + H2O (R02722, EC 4.2.1.20). Catalysed by tryptophan synthase alpha chain: trpA (HMPREF0772_11834); tryptophan synthase beta chain: trpB (HMPREF0772_11835).

## Pyrimidine deoxyribonucleotide biosynthesis, UDP => dTTP (module M00938, complete in this genome)
(1) UDP <=> dUDP. Reaction R02018 (HMPREF0772_12453, HMPREF0772_12452), as in step 7 of module M00053.
(2) dUDP <=> dUTP. Reaction R02331 (HMPREF0772_11737), as in step 8 of module M00053.
(3) dUTP <=> dUMP. dUTP + H2O <=> dUMP + Diphosphate (R02100, EC 3.6.1.23). Catalysed by dUTP diphosphatase: dut (HMPREF0772_11679).
(4) dUMP <=> dTMP. dUMP + 5,10-Methylenetetrahydrofolate <=> Dihydrofolate + dTMP (R02101, EC 2.1.1.45). Catalysed by thymidylate synthase: thyA (HMPREF0772_11779).
(5) dTMP <=> dTDP. ATP + dTMP <=> ADP + dTDP (R02094, EC 2.7.4.9). Catalysed by dTMP kinase: tmk (HMPREF0772_10039).
(6) dTDP <=> dTTP. ATP + dTDP <=> ADP + dTTP (R02093, EC 2.7.4.6). Catalysed by nucleoside-diphosphate kinase: HMPREF0772_11737.

## Guanine ribonucleotide biosynthesis, IMP => GDP,GTP (module M00050, complete in this genome)
(1) IMP <=> Xanthosine 5'-phosphate. IMP + NAD+ + H2O <=> Xanthosine 5'-phosphate + NADH + H+ (R01130, EC 1.1.1.205). Catalysed by IMP dehydrogenase: guaB (HMPREF0772_10104).
(2) Xanthosine 5'-phosphate <=> GMP. ATP + Xanthosine 5'-phosphate + Ammonia <=> AMP + Diphosphate + GMP (R01230, EC 6.3.5.2). Catalysed by GMP synthase (glutamine-hydrolysing): guaA (HMPREF0772_10103). Alternatively: ATP + Xanthosine 5'-phosphate + L-Glutamine + H2O <=> AMP + Diphosphate + GMP + L-Glutamate (R01231, EC 6.3.5.2). Catalysed by GMP synthase (glutamine-hydrolysing): guaA.
(3) GMP <=> GDP. ATP + GMP <=> ADP + GDP (R00332, EC 2.7.4.8). Catalysed by guanylate kinase: gmk (HMPREF0772_12023).
(4) GDP <=> GTP. ATP + GDP <=> ADP + GTP (R00330, EC 2.7.4.6). Catalysed by nucleoside-diphosphate kinase: HMPREF0772_11737.

## Pyrimidine ribonucleotide biosynthesis, UMP => UDP/UTP,CDP/CTP (module M00052, complete in this genome)
(1) UMP <=> UDP. ATP + UMP <=> ADP + UDP (R00158, EC 2.7.4.22). Catalysed by uridylate kinase: pyrH (HMPREF0772_11972).
(2) UDP <=> UTP. ATP + UDP <=> ADP + UTP (R00156, EC 2.7.4.6). Catalysed by nucleoside-diphosphate kinase: HMPREF0772_11737.
(3) UTP <=> CTP. ATP + UTP + Ammonia <=> ADP + Orthophosphate + CTP (R00571, EC 6.3.4.2). Catalysed by CTP synthase: pyrG (HMPREF0772_11063). Alternatively: ATP + UTP + L-Glutamine + H2O <=> ADP + Orthophosphate + CTP + L-Glutamate (R00573, EC 6.3.4.2). Catalysed by CTP synthase: pyrG.
(4) CTP <=> CDP. ATP + CDP <=> ADP + CTP (R00570, EC 2.7.4.6). Catalysed by nucleoside-diphosphate kinase: HMPREF0772_11737.

## Pantothenate biosynthesis, valine/L-aspartate => pantothenate (module M00119, complete in this genome)
(1) L-Valine <=> 3-Methyl-2-oxobutanoic acid. Reaction R01214 (ilvE), as in step 5 of module M00019.
(2) 3-Methyl-2-oxobutanoic acid <=> 2-Dehydropantoate. 5,10-Methylenetetrahydrofolate + 3-Methyl-2-oxobutanoic acid + H2O <=> Tetrahydrofolate + 2-Dehydropantoate (R01226, EC 2.1.2.11). Catalysed by 3-methyl-2-oxobutanoate hydroxymethyltransferase: panB (HMPREF0772_10593).
(3) 2-Dehydropantoate <=> (R)-Pantoate. (R)-Pantoate + NADP+ <=> 2-Dehydropantoate + NADPH + H+ (R02472, EC 1.1.1.169). Catalysed by 2-dehydropantoate 2-reductase: HMPREF0772_10592, HMPREF0772_10745.
(4) New starting compound: L-Aspartate <=> beta-Alanine. L-Aspartate <=> beta-Alanine + CO2 (R00489, EC 4.1.1.11). Catalysed by aspartate 1-decarboxylase: panD (HMPREF0772_10595).
(5) (R)-Pantoate + beta-Alanine <=> Pantothenate. ATP + (R)-Pantoate + beta-Alanine <=> AMP + Diphosphate + Pantothenate (R02473, EC 6.3.2.1). Catalysed by pantoate--beta-alanine ligase: panC (HMPREF0772_10594).

## Coenzyme A biosynthesis, pantothenate => CoA (module M00120, complete in this genome)
(1) Pantothenate <=> D-4'-Phosphopantothenate. ATP + Pantothenate <=> ADP + D-4'-Phosphopantothenate (R03018, EC 2.7.1.33). Catalysed by type II pantothenate kinase: coaA (HMPREF0772_11060).
(2) D-4'-Phosphopantothenate <=> (R)-4'-Phosphopantothenoyl-L-cysteine. CTP + D-4'-Phosphopantothenate + L-Cysteine <=> CMP + Diphosphate + (R)-4'-Phosphopantothenoyl-L-cysteine (R04231, EC 6.3.2.5). Catalysed by phosphopantothenoylcysteine decarboxylase / phosphopantothenate---cysteine ligase: coaBC (HMPREF0772_12021).
(3) (R)-4'-Phosphopantothenoyl-L-cysteine <=> Pantetheine 4'-phosphate. (R)-4'-Phosphopantothenoyl-L-cysteine <=> Pantetheine 4'-phosphate + CO2 (R03269, EC 4.1.1.36). Catalysed by phosphopantothenoylcysteine decarboxylase / phosphopantothenate---cysteine ligase: coaBC.
(4) Pantetheine 4'-phosphate <=> Dephospho-CoA. ATP + Pantetheine 4'-phosphate <=> Diphosphate + Dephospho-CoA (R03035, EC 2.7.7.3). Catalysed by pantetheine-phosphate adenylyltransferase: coaD (HMPREF0772_12108).
(5) Dephospho-CoA <=> CoA. ATP + Dephospho-CoA <=> ADP + CoA (R00130, EC 2.7.1.24). Catalysed by dephospho-CoA kinase: coaE (HMPREF0772_11463).

## Biotin biosynthesis, pimeloyl-ACP/CoA => biotin (module M00123, complete in this genome)
(1) Pimeloyl-[acyl-carrier protein] <=> 8-Amino-7-oxononanoate. Pimeloyl-[acyl-carrier protein] + L-Alanine <=> 8-Amino-7-oxononanoate + Acyl-carrier protein + CO2 (R10124, EC 2.3.1.47). Catalysed by 8-amino-7-oxononanoate synthase: HMPREF0772_10763.
(2) New starting compound: Pimeloyl-CoA <=> 8-Amino-7-oxononanoate. Pimeloyl-CoA + L-Alanine <=> 8-Amino-7-oxononanoate + CoA + CO2 (R03210, EC 2.3.1.47). Catalysed by 8-amino-7-oxononanoate synthase: HMPREF0772_10763.
(3) 8-Amino-7-oxononanoate <=> 7,8-Diaminononanoate. S-Adenosyl-L-methionine + 8-Amino-7-oxononanoate <=> S-Adenosyl-4-methylthio-2-oxobutanoate + 7,8-Diaminononanoate (R03231, EC 2.6.1.62). Catalysed by adenosylmethionine---8-amino-7-oxononanoate aminotransferase: bioA (HMPREF0772_10761).
(4) 7,8-Diaminononanoate <=> Dethiobiotin. ATP + 7,8-Diaminononanoate + CO2 <=> ADP + Orthophosphate + Dethiobiotin (R03182, EC 6.3.3.3). Catalysed by dethiobiotin synthetase: bioD (HMPREF0772_10760).
(5) Dethiobiotin <=> Biotin. Dethiobiotin + Sulfur donor + 2 S-Adenosyl-L-methionine + 2 e- + 2 H+ <=> Biotin + 2 L-Methionine + 2 5'-Deoxyadenosine (R01078, EC 2.8.1.6). Catalysed by biotin synthase: bioB (HMPREF0772_10762).

## Molybdenum cofactor biosynthesis, GTP => molybdenum cofactor (module M00880, complete in this genome)
(1) GTP <=> (8S)-3',8-Cyclo-7,8-dihydroguanosine 5'-triphosphate. GTP + S-Adenosyl-L-methionine + Reduced acceptor <=> (8S)-3',8-Cyclo-7,8-dihydroguanosine 5'-triphosphate + 5'-Deoxyadenosine + L-Methionine + Acceptor (R09394, EC 4.1.99.22). Catalysed by GTP 3',8-cyclase: moaA (HMPREF0772_10930).
(2) (8S)-3',8-Cyclo-7,8-dihydroguanosine 5'-triphosphate <=> Precursor Z. (8S)-3',8-Cyclo-7,8-dihydroguanosine 5'-triphosphate + H2O <=> Precursor Z + Diphosphate (R11372, EC 4.6.1.17). Catalysed by cyclic pyranopterin monophosphate synthase: moaC (HMPREF0772_10924).
(3) Precursor Z <=> Molybdopterin. Precursor Z + 2 Thiocarboxy-[sulfur-carrier protein] <=> Molybdopterin + 2 Sulfur-carrier protein (R09395, EC 2.8.1.12). Catalysed by molybdopterin synthase catalytic subunit: moaE (HMPREF0772_10927).
(4) Molybdopterin <=> Adenylated molybdopterin. ATP + Molybdopterin <=> Diphosphate + Adenylated molybdopterin (R09726, EC 2.7.7.75). Catalysed by molybdopterin adenylyltransferase: HMPREF0772_10923.
(5) Adenylated molybdopterin <=> Molybdoenzyme molybdenum cofactor. Adenylated molybdopterin + Molybdate <=> Molybdoenzyme molybdenum cofactor + AMP + H2O (R09735, EC 2.10.1.1). Catalysed by molybdopterin molybdotransferase: HMPREF0772_10925.

## Staphyloxanthin biosynthesis, bacteria, farnesyl-PP => staphyloxanthin (module M01038, complete in this genome)
(1) trans,trans-Farnesyl diphosphate <=> Presqualene diphosphate. 2 trans,trans-Farnesyl diphosphate <=> Diphosphate + Presqualene diphosphate (R00702, EC 2.5.1.96). Catalysed by 4,4'-diapophytoene synthase: crtM (HMPREF0772_10627).
(2) Presqualene diphosphate <=> 4,4'-Diapophytoene. Presqualene diphosphate <=> 4,4'-Diapophytoene + Diphosphate (R09793, EC 2.5.1.96). Catalysed by 4,4'-diapophytoene synthase: crtM.
(3) 4,4'-Diapophytoene <=> 4,4'-Diaponeurosporene. 4,4'-Diapophytoene + 3 FAD <=> 4,4'-Diaponeurosporene + 3 FADH2 (R07653, EC 1.3.8.2). Catalysed by 4,4'-diapophytoene desaturase: crtN (HMPREF0772_10628).
(4) 4,4'-Diaponeurosporene <=> 4,4'-Diaponeurosporen-4-al. 4,4'-Diaponeurosporene + 2 Reduced acceptor + 2 Oxygen <=> 4,4'-Diaponeurosporen-4-al + 2 Acceptor + 3 H2O (R09727, EC 1.14.99.44). Catalysed by diapolycopene oxygenase: crtI (HMPREF0772_10625).
(5) 4,4'-Diaponeurosporen-4-al <=> 4,4'-Diaponeurosporenic acid. 4,4'-Diaponeurosporen-4-al + Reduced acceptor + Oxygen <=> 4,4'-Diaponeurosporenic acid + Acceptor + H2O (R09728, EC 1.2.99.-). Catalysed by 4,4'-diapolycopenoate synthase / 4,4'-diaponeurosporenal dehydrogenase: HMPREF0772_11220; diapolycopene oxygenase: crtI.
(6) 4,4'-Diaponeurosporenic acid <=> Glucosyl-4,4'-diaponeurosporenoate (R07655, EC 2.4.1.-). Catalysed by 4,4'-diaponeurosporenoate glycosyltransferase: HMPREF0772_10626.
(7) Glucosyl-4,4'-diaponeurosporenoate <=> Staphyloxanthin (R07656, EC 2.3.1.-). Catalysed by glycosyl-4,4'-diaponeurosporenoate acyltransferase: HMPREF0772_10624.

## Adenine ribonucleotide biosynthesis, IMP => ADP,ATP (module M00049, complete in this genome)
(1) IMP <=> N6-(1,2-Dicarboxyethyl)-AMP. GTP + IMP + L-Aspartate <=> GDP + Orthophosphate + N6-(1,2-Dicarboxyethyl)-AMP (R01135, EC 6.3.4.4). Catalysed by adenylosuccinate synthase: purA (HMPREF0772_10451).
(2) N6-(1,2-Dicarboxyethyl)-AMP <=> AMP. N6-(1,2-Dicarboxyethyl)-AMP <=> Fumarate + AMP (R01083, EC 4.3.2.2). Catalysed by adenylosuccinate lyase: purB.
(3) AMP <=> ADP. ATP + AMP <=> 2 ADP (R00127, EC 2.7.4.3). Catalysed by adenylate kinase: HMPREF0772_10969.
(4) ADP <=> ATP. ATP + NDP <=> ADP + Nucleoside triphosphate (R00331, EC 2.7.4.6). Catalysed by nucleoside-diphosphate kinase: HMPREF0772_11737.

## C1-unit interconversion, prokaryotes (module M00140, complete in this genome)
(1) Tetrahydrofolate <=> 5,10-Methylenetetrahydrofolate. 5,10-Methylenetetrahydrofolate + Glycine + H2O <=> Tetrahydrofolate + L-Serine (R00945, EC 2.1.2.1). Catalysed by glycine hydroxymethyltransferase: glyA (HMPREF0772_11078).
(2) 5,10-Methylenetetrahydrofolate <=> 5,10-Methenyltetrahydrofolate. 5,10-Methylenetetrahydrofolate + NADP+ <=> 5,10-Methenyltetrahydrofolate + NADPH (R01220, EC 1.5.1.5). Catalysed by methylenetetrahydrofolate dehydrogenase (NADP+) / methenyltetrahydrofolate cyclohydrolase: folD (HMPREF0772_12170).
(3) 5,10-Methenyltetrahydrofolate <=> 10-Formyltetrahydrofolate. 5,10-Methenyltetrahydrofolate + H2O <=> 10-Formyltetrahydrofolate + H+ (R01655, EC 3.5.4.9). Catalysed by methylenetetrahydrofolate dehydrogenase (NADP+) / methenyltetrahydrofolate cyclohydrolase: folD.
(4) 10-Formyltetrahydrofolate <=> Tetrahydrofolate. Tetrahydrofolate + Formate + ATP <=> ADP + Orthophosphate + 10-Formyltetrahydrofolate (R00943, EC 6.3.4.3). Catalysed by formate--tetrahydrofolate ligase: fhs (HMPREF0772_11421).

## Formaldehyde assimilation, ribulose monophosphate pathway (module M00345, complete in this genome)
(1) D-Ribulose 5-phosphate + Formaldehyde <=> D-arabino-Hex-3-ulose 6-phosphate (R05338, EC 4.1.2.43). Catalysed by 3-hexulose-6-phosphate synthase: hxlA (HMPREF0772_12618).
(2) D-arabino-Hex-3-ulose 6-phosphate <=> D-Fructose 6-phosphate (R05339, EC 5.3.1.27). Catalysed by 6-phospho-3-hexuloisomerase: hxlB (HMPREF0772_12617).
(3) D-Fructose 6-phosphate <=> D-Fructose 1,6-bisphosphate. Reaction R00756 (pfkA), as in step 3 of module M00001.
(4) D-Fructose 1,6-bisphosphate <=> D-Glyceraldehyde 3-phosphate. Reaction R01068 (HMPREF0772_10586, fba), as in step 4 of module M00001.

## Histidine degradation, histidine => N-formiminoglutamate => glutamate (module M00045, complete in this genome)
(1) L-Histidine <=> Urocanate. L-Histidine <=> Urocanate + Ammonia (R01168, EC 4.3.1.3). Catalysed by histidine ammonia-lyase: hutH (HMPREF0772_10460).
(2) Urocanate <=> 4-Imidazolone-5-propanoate. 4-Imidazolone-5-propanoate <=> Urocanate + H2O (R02914, EC 4.2.1.49). Catalysed by urocanate hydratase: hutU (HMPREF0772_10863).
(3) 4-Imidazolone-5-propanoate <=> N-Formimino-L-glutamate. 4-Imidazolone-5-propanoate + H2O <=> N-Formimino-L-glutamate (R02288, EC 3.5.2.7). Catalysed by imidazolonepropionase: hutI (HMPREF0772_10864).
(4) N-Formimino-L-glutamate <=> N-Formyl-L-glutamate. Reaction R02286. No gene is listed for this step.
(5) N-Formyl-L-glutamate <=> L-Glutamate. Reaction R00525. No gene is listed for this step.
* Alternative to steps 4-5: N-Formimino-L-glutamate <=> L-Glutamate. N-Formimino-L-glutamate + H2O <=> L-Glutamate + Formamide (R02285, EC 3.5.3.8). Catalysed by formiminoglutamase: hutG (HMPREF0772_10860).

## Glycine cleavage system (module M00621, complete in this genome)
(1) Glycine + Lipoylprotein <=> [Protein]-S8-aminomethyldihydrolipoyllysine + CO2 (R03425, EC 1.4.4.2). Catalysed by glycine cleavage system P protein (glycine dehydrogenase) subunit 1: HMPREF0772_11605; glycine cleavage system P protein (glycine dehydrogenase) subunit 2: HMPREF0772_11606.
(2) [Protein]-S8-aminomethyldihydrolipoyllysine + Tetrahydrofolate <=> Dihydrolipoylprotein + 5,10-Methylenetetrahydrofolate + Ammonia (R04125, EC 2.1.2.10). Catalysed by glycine cleavage system T protein (aminomethyltransferase): gcvT (HMPREF0772_11604).
(3) Dihydrolipoylprotein <=> Lipoylprotein. Dihydrolipoylprotein + NAD+ <=> Lipoylprotein + NADH + H+ (R03815, EC 1.8.1.4). Catalysed by dihydrolipoyl dehydrogenase: lpdA.
(4) From the substrate of step 2: Glycine + Tetrahydrofolate <=> Ammonia + 5,10-Methylenetetrahydrofolate. Glycine + Tetrahydrofolate + NAD+ <=> 5,10-Methylenetetrahydrofolate + Ammonia + CO2 + NADH + H+ (R01221, EC 1.4.1.27). Catalysed by glycine cleavage system P protein (glycine dehydrogenase) subunit 1: HMPREF0772_11605; glycine cleavage system P protein (glycine dehydrogenase) subunit 2: HMPREF0772_11606; dihydrolipoyl dehydrogenase: lpdA; glycine cleavage system T protein (aminomethyltransferase): gcvT; glycine cleavage system H protein: gcvH (HMPREF0772_12370).

## Leucine biosynthesis, 2-oxoisovalerate => 2-oxoisocaproate (module M00432, complete in this genome)
(1) 3-Methyl-2-oxobutanoic acid + Acetyl-CoA <=> alpha-Isopropylmalate. alpha-Isopropylmalate + CoA <=> Acetyl-CoA + 3-Methyl-2-oxobutanoic acid + H2O (R01213, EC 2.3.3.13). Catalysed by 2-isopropylmalate synthase: leuA (HMPREF0772_11141), HMPREF0772_12268.
(2) alpha-Isopropylmalate => (2R,3S)-3-Isopropylmalate. alpha-Isopropylmalate <=> 2-Isopropylmaleate + H2O (R03968, EC 4.2.1.33). Catalysed by 3-isopropylmalate/(R)-2-methylmalate dehydratase large subunit: leuC (HMPREF0772_11139); 3-isopropylmalate/(R)-2-methylmalate dehydratase small subunit: leuD (HMPREF0772_11138). Then: (2R,3S)-3-Isopropylmalate <=> 2-Isopropylmaleate + H2O (R04001, EC 4.2.1.33). Catalysed by 3-isopropylmalate/(R)-2-methylmalate dehydratase large subunit: leuC; 3-isopropylmalate/(R)-2-methylmalate dehydratase small subunit: leuD.
(3) (2R,3S)-3-Isopropylmalate <=> 4-Methyl-2-oxopentanoate. (2R,3S)-3-Isopropylmalate + NAD+ <=> (2S)-2-Isopropyl-3-oxosuccinate + NADH + H+ (R04426, EC 1.1.1.85). Catalysed by 3-isopropylmalate dehydrogenase: leuB (HMPREF0772_11140). Then: 4-Methyl-2-oxopentanoate + CO2 <=> (2S)-2-Isopropyl-3-oxosuccinate (R01652). Non-enzymatic.

## Fatty acid biosynthesis, initiation (module M00082, complete in this genome)
(1) Acetyl-CoA <=> Malonyl-CoA. ATP + Acetyl-CoA + HCO3- <=> ADP + Orthophosphate + Malonyl-CoA (R00742, EC 6.4.1.2). Catalysed by acetyl-CoA carboxylase, biotin carboxylase subunit: HMPREF0772_11535, accC (HMPREF0772_11614); acetyl-CoA carboxylase carboxyl transferase subunit alpha: accA (HMPREF0772_11452); acetyl-CoA carboxylase carboxyl transferase subunit beta: accD (HMPREF0772_11451); acetyl-CoA carboxylase biotin carboxyl carrier protein: HMPREF0772_11534, accB (HMPREF0772_11613).
